One subsystem of Oscillatoria-nigro-viridis (paromita98/RECONSTRUCTION-OF-GENOME-SCALE-METABOLIC-MODEL), a genome-scale metabolic model of an organism or community that the file does not name: 5 reactions and 3 genes.

- H2O + D-Glutamine -> NH3 + D-Glutamate in the cytosol. D-Glutamine amidohydrolase (EC 3.5.1.38, 3.5.1.2), encoded by NC_019729_1_4303415_4302726 and NC_019729_1_5436707_5436087.
- NH3 + ATP + Undecaprenyl-diphospho-N-acetylmuramoyl-(N-acetylglucosamine)-L-alanyl-D-glutamyl-L-lysyl-D-alanyl-D-alanine -> Phosphate + H+ + ADP + Undecaprenyl-diphospho-N-acetylmuramoyl-(N-acetylglucosamine)-L-alanyl-D-glutaminyl-L-lysyl-D-alanyl-D-alanine in the cytosol. glutamine synthetase, putative (EC 6.3.1.2), encoded by NC_019729_1_6347854_6346442.
- NH3 + ATP + Undecaprenyl-diphospho-N-acetylmuramoyl--N-acetylglucosamine-L-ala-D-glu-meso-2-6-diaminopimeloyl-D-ala-D-ala -> Phosphate + H+ + ADP + Undecaprenyl-diphospho-N-acetylmuramoyl-(N-acetylglucosamine)-L-alanyl-D-glutaminyl-meso-2,6-diaminopimeloyl-D-alanyl-D-alanine in the cytosol. glutamine synthetase, putative (EC 6.3.1.2), encoded by NC_019729_1_6347854_6346442.
- NH3 + ATP + L-Glutamate -> Phosphate + H+ + ADP + L-Glutamine in the cytosol. L-Glutamate:ammonia ligase (ADP-forming) (EC 6.3.1.2), encoded by NC_019729_1_6347854_6346442.
- H2O + L-Glutamine -> NH3 + L-Glutamate in the cytosol. L-Glutamine amidohydrolase (EC 3.5.1.38, 3.5.1.2), encoded by NC_019729_1_4303415_4302726 and NC_019729_1_5436707_5436087.

Genes: NC_019729_1_6347854_6346442, NC_019729_1_4303415_4302726, NC_019729_1_5436707_5436087

Subsystem: ammonia assimilation cycle III